Reactions with no subsystem in Butyrivibrio proteoclasticus (strain ATCC 51982 / DSM 14932 / B316) (part 4 of 4)
Subsystem of Path2Models BMID000000141921, a genome-scale metabolic model of Butyrivibrio proteoclasticus (strain ATCC 51982 / DSM 14932 / B316). It holds 565 reactions and 443 genes.

reaction | equation | compartment | EC | gene rule | PMID
MNXR22117_i | H2O + XLXG xyloglucan oligosaccharide <=> beta-D-galactose + XXXG xyloglucan oligosaccharide | intracellular | 3.2.1.23 | MetaCyc_GHKV_3636_MONOMER or MetaCyc_GHKV_295_MONOMER or MetaCyc_GHKV_962_MONOMER or MetaCyc_GHKV_2031_MONOMER | -
beta-Lactamhydrolase | beta-lactam + H2O <=> a substituted β-amino acid | intracellular | 3.5.2.6 | MetaCyc_GHKV_3451_MONOMER or MetaCyc_GHKV_3607_MONOMER or MetaCyc_GHKV_119_MONOMER or MetaCyc_GHKV_272_MONOMER or MetaCyc_GHKV_335_MONOMER or MetaCyc_GHKV_966_MONOMER or MetaCyc_GHKV_1553_MONOMER or MetaCyc_GHKV_2715_MONOMER | -
MNXR24138_i | a DNA containing a apyrimidinic site <=> a damaged DNA pyrimidine | intracellular | 4.2.99.18 | MetaCyc_GHKV_2109_MONOMER | -
MNXR20028_i | a 3'-terminal unsaturated sugar + a 5'-phosphopolynucleotide <=> a DNA containing abasic site | intracellular | 4.2.99.18 | MetaCyc_GHKV_2109_MONOMER | -
L-Leucyl-tRNA:protein leucyltransferase | Leu-tRNA(Leu) + protein polypeptide chain <=> L-leucyl-protein + polynucleotide | intracellular | 2.3.2.6 | MetaCyc_GHKV_2103_MONOMER | -
MNXR61873_i | H2O + N-substituted aminoacyl-tRNA <=> an N-substituted amino acid + polynucleotide | intracellular | 3.1.1.29 | MetaCyc_GHKV_309_MONOMER | -
MNXR63853_i | polynucleotide <=> tRNA containing 5,6-dihydrouridine | intracellular | - | MetaCyc_GHKV_911_MONOMER or MetaCyc_GHKV_2794_MONOMER | -
MNXR19655_i | DNA combined with exogenous DNA to form a recombinational junction <=> resolution of recombinational junction formation of two intact strands | intracellular | 3.1.22.4 | MetaCyc_GHKV_2651_MONOMER | -
MNXR21182_i | 4 H2O + 2 a peptidoglycan dimer (mycobacteria) <=> H(+) + a peptidoglycan with D,D cross-links (mycobacteria) + 4 D-alanine zwitterion + ω, mono-trans,octa-cis-decaprenyl diphosphate | intracellular | - | - | -
MNXR21372_i | H(+) + ω, mono-trans,octa-cis-decaprenyl diphosphate + a peptidoglycan dimer (mycobacteria) <=> 2 N-acetylglucosamine--N-acetylmuramyl-(pentapeptide) pyrophosphoryl-decaprenol | intracellular | 2.4.1.- | - | -
MNXR62270_i | H(+) + N-acetylglucosamine--N-acetylmuramyl-(pentapeptide) pyrophosphoryl-decaprenol + UDP <=> N-acetylmuramoyl-pentapeptide-diphospho-decaprenol + UDP-N-acetyl-alpha-D-glucosamine(2-) | intracellular | 2.4.1.227 | MetaCyc_GHKV_30_MONOMER | -
MNXR62269_i | UDP-N-acetylmuramoyl-L-alanyl-D-glutamyl-6-carboxy-L-lysyl-D-alanyl-D-alanine + trans,octacis-decaprenyl phosphate <=> N-acetylmuramoyl-pentapeptide-diphospho-decaprenol + UMP(2-) | intracellular | 2.7.8.- | MetaCyc_GHKV_1891_MONOMER | -
MNXR37391_i | ditrans,octacis-undecaprenyl phosphate + UDP-N-acetylmuramoyl-L-alanyl-γ-D-glutamyl-L-lysyl-D-alanine <=> N-acetylmuramoyl-L-alanyl-γ-D-glutamyl-L-lysyl- D-alanyl-diphosphoundecaprenol + UMP(2-) | intracellular | 2.7.8.13 | MetaCyc_GHKV_1891_MONOMER | -
MNXR62354_i | H(+) + N-acetylmuramoyl-L-alanyl-D-glutamyl-L-lysyl-D-alanine-diphosphoundecaprenyl-N-acetylglucosamine + UDP <=> N-acetylmuramoyl-L-alanyl-γ-D-glutamyl-L-lysyl- D-alanyl-diphosphoundecaprenol + UDP-N-acetyl-alpha-D-glucosamine(2-) | intracellular | 2.4.1.227 | MetaCyc_GHKV_30_MONOMER | -
MNXR63413_i | H(+) + UDP + N-acetyl-β-D-glucosaminyl-1,2-α-D-mannosyl-1,3-(N-acetyl-β-D-glucosaminyl-1,2-α-D-mannosyl-1,6)-(N-acetyl-β-D-glucosaminyl-1,4)-β-D-mannosyl-1,4-N-acetyl-β-D-glucosaminyl-R <=> N-acetyl-β-D-glucosaminyl-1,2-α-D-mannosyl-1,3-(N-acetyl-β-D-glucosaminyl-1,2-α-D-mannosyl-1,6)-β-D-mannosyl-1,4-N-acetyl-β-D-glucosaminyl-R + UDP-N-acetyl-alpha-D-glucosamine(2-) | intracellular | 2.4.1.144 | MetaCyc_GHKV_2556_MONOMER | -
MNXR61532_i | H(+) + UDP + 4-(N-acetyl-β-D-glucosaminyl)-β-D-mannosyl-[glycoprotein] <=> β-D-mannosyl-[glycoprotein] + UDP-N-acetyl-alpha-D-glucosamine(2-) | intracellular | 2.4.1.144 | MetaCyc_GHKV_2556_MONOMER | -
MNXR36198_i | UDP-N-acetylmuramoyl-L-alanyl-gamma-D-glutamyl-L-lysyl-D-alanyl-D-alanine(3-) + ditrans,octacis-undecaprenyl phosphate <=> undecaprenyldiphosphonato-N-acetylmuramoyl-L-alanyl-D-gamma-glutamyl-L-lysyl-D-alanyl-D-alanine + UMP(2-) | intracellular | 2.7.8.13 | MetaCyc_GHKV_1891_MONOMER | -
RXN-14025 | UMP(2-) + H2O <=> uridine + phosphate | intracellular | - | MetaCyc_GHKV_2842_MONOMER | -
MNXR21181_i | 4 H2O + 2 a peptidoglycan dimer (mycobacteria) <=> H(+) + a peptidoglycan with L,D cross-links (mycobacteria) + 4 D-alanine zwitterion + ω, mono-trans,octa-cis-decaprenyl diphosphate | intracellular | - | - | -
MNXR62356_i | H(+) + a peptidoglycan tetramer with L,D cross-links (L-lys-D-Asn-L-Lys) + 4 D-alanine zwitterion + Undecaprenyl diphosphate <=> 2 a peptidoglycan dimer (tetrapeptide) + 3 H2O | intracellular | 3.4.16.- | MetaCyc_GHKV_1365_MONOMER | -
MNXR35070_i | D-alanine zwitterion + UDP-N-acetylmuramoyl-L-alanyl-γ-D-glutamyl-L-lysyl-D-alanine <=> UDP-N-acetylmuramoyl-L-alanyl-gamma-D-glutamyl-L-lysyl-D-alanyl-D-alanine(3-) + H2O | intracellular | 3.4.17.14 | - | -
MNXR26369_i | H(+) + UDP-N-acetylmuramoyl-L-alanyl-gamma-D-glutamyl-L-lysyl-D-alanyl-D-alanine(3-) + ADP + phosphate <=> ATP + D-alanyl-D-alanine + UDP-N-acetylmuramoyl-L-alanyl-D-gamma-glutamyl-L-lysine(3-) | intracellular | 6.3.2.10 | MetaCyc_GHKV_2827_MONOMER | -
D-Ala-D-Ala dipeptidase | H2O + D-alanyl-D-alanine <=> 2 D-alanine zwitterion | intracellular | 3.4.13.22, 3.4.17.14 | MetaCyc_GHKV_261_MONOMER | -
MNXR62278_i | H(+) + a peptidoglycan with D,D cross-link (S. aureus) + 4 D-alanine zwitterion + Undecaprenyl diphosphate <=> 2 a peptidoglycan dimer (S. aureus) + 3 H2O | intracellular | 3.4.16.4 | MetaCyc_GHKV_1358_MONOMER or MetaCyc_GHKV_1455_MONOMER or MetaCyc_GHKV_1505_MONOMER or MetaCyc_GHKV_2960_MONOMER | -
MNXR19851_i | D-alanine zwitterion + a N-acetylglucosamine--N-acetylmuramyl-(tetrapeptide) pyrophosphoryl-undecaprenol <=> a lipid II + H2O | intracellular | 3.4.16.4 | MetaCyc_GHKV_1358_MONOMER or MetaCyc_GHKV_1455_MONOMER or MetaCyc_GHKV_1505_MONOMER or MetaCyc_GHKV_2960_MONOMER | -
MNXR62358_i | H(+) + a peptidoglycan with D,D cross-link (E. faecium) + 4 D-alanine zwitterion + Undecaprenyl diphosphate <=> 2 a peptidoglycan dimer (E. faeciums) + 3 H2O | intracellular | 3.4.16.4 | MetaCyc_GHKV_1358_MONOMER or MetaCyc_GHKV_1455_MONOMER or MetaCyc_GHKV_1505_MONOMER or MetaCyc_GHKV_2960_MONOMER | -
MNXR62348_i | a peptidoglycan dimer (meso-diaminopimelate containing) + 2 H2O <=> a peptidoglycan with D,D cross-links (meso-diaminopimelate containing) + 2 D-alanine zwitterion + Undecaprenyl diphosphate | intracellular | 3.4.16.4 | MetaCyc_GHKV_1358_MONOMER or MetaCyc_GHKV_1455_MONOMER or MetaCyc_GHKV_1505_MONOMER or MetaCyc_GHKV_2960_MONOMER | -
MNXR19855_i | D-alanine zwitterion + N-Acetyl-D-glucosaminyl-N-acetylmuramoyl-L-Ala-D-glutamyl-6-carboxy-L-lysine <=> N-Acetyl-D-glucosaminyl-N-acetylmuramoyl-L-Ala-D-glutamyl-6-carboxy-L-lysyl-D-alanine + H2O | intracellular | 3.4.17.13 | MetaCyc_GHKV_1947_MONOMER or MetaCyc_GHKV_2535_MONOMER | -
MNXR26737_i | H2O + L-alanyl-gamma-D-glutamyl-meso-diaminopimelate-D-alanine <=> L-alanyl-gamma-D-glutamyl-meso-diaminopimelate + D-alanine zwitterion | intracellular | 3.4.17.13 | MetaCyc_GHKV_1947_MONOMER or MetaCyc_GHKV_2535_MONOMER | -
MNXR61525_i | undecaprenyldiphosphonato-N-acetyl-(N-acetylglucosaminyl)muramoyl-L-alanyl-gamma-D-glutamyl-L-lysyl-D-alanyl-D-alanine + peptidoglycan <=> peptidoglycan + Undecaprenyl diphosphate | intracellular | 2.4.1.129 | - | -
MNXR61699_i | H2O + peptidoglycan <=> N-acetyl-D-glucosamine + a peptidoglycan with cleaved N-acetyl-glucosamine | intracellular | 3.2.1.17 | MetaCyc_GHKV_200_MONOMER or MetaCyc_GHKV_558_MONOMER or MetaCyc_GHKV_1351_MONOMER or MetaCyc_GHKV_1594_MONOMER or MetaCyc_GHKV_2150_MONOMER | -
MNXR62645_i | H2O + beta-D-GlcpNAc-(1->4)-beta-D-GlcpNAc-(1->4)-beta-D-GlcpNAc <=> N-acetyl-D-glucosamine + N,N'-diacetylchitobiose | intracellular | 3.2.1.52 | MetaCyc_GHKV_3635_MONOMER or MetaCyc_GHKV_936_MONOMER or MetaCyc_GHKV_1821_MONOMER | -
MNXR62643_i | H2O + chitodextrin <=> N,N'-diacetylchitobiose | intracellular | 3.2.1.14 | MetaCyc_GHKV_287_MONOMER | -
MNXR63920_i | H(+) + a peptidoglycan dimer (meso-diaminopimelate containing) + Undecaprenyl diphosphate <=> 2 N-acetylmuramoyl-L-alanyl-D-glutamyl-meso-2,6-diaminopimelyl-D-alanyl-D-alanine-diphosphoundecaprenyl-N-acetylglucosamine | intracellular | 2.4.1.129 | MetaCyc_GHKV_1892_MONOMER | -
MNXR24324_i | AMP + RNase II substrate with no poly-A tail <=> RNase II poly-A substrate mRNA | intracellular | 3.1.13.1 | MetaCyc_GHKV_582_MONOMER or MetaCyc_GHKV_2537_MONOMER | -
MNXR61729_i | H2O + a plant arabinogalactan type I <=> a galactotetraose | intracellular | 3.2.1.89 | MetaCyc_GHKV_3522_MONOMER or MetaCyc_GHKV_2066_MONOMER | -
MNXR48354_i | a tRNA pseudouridine38-40 <=> a tRNA uridine38-40 | intracellular | 5.4.99.12 | MetaCyc_GHKV_994_MONOMER or MetaCyc_GHKV_653_MONOMER or MetaCyc_GHKV_972_MONOMER | -
MNXR62124_i | (S)-4,5-dihydroxypentane-2,3-dione <=> (2R,4S)-2-methyl-2,4-dihydroxydihydrofuran-3-one | intracellular | - | - | -
MNXR62125_i | H2O + (2R,4S)-2-methyl-2,4-dihydroxydihydrofuran-3-one <=> (2R,4S)-2-methyltetrahydrofuran-2,3,3,4-tetrol | intracellular | - | - | -
MNXR63871_i | ADP + single-stranded DNA + phosphate <=> a supercoiled duplex DNA + ATP | intracellular | - | MetaCyc_GHKV_3804_MONOMER or MetaCyc_GHKV_3870_MONOMER or MetaCyc_GHKV_3046_MONOMER or MetaCyc_GHKV_3307_MONOMER or MetaCyc_GHKV_3318_MONOMER or MetaCyc_GHKV_3390_MONOMER or MetaCyc_GHKV_283_MONOMER or MetaCyc_GHKV_785_MONOMER or MetaCyc_GHKV_1014_MONOMER or MetaCyc_GHKV_1488_MONOMER or MetaCyc_GHKV_1521_MONOMER or MetaCyc_GHKV_1934_MONOMER or MetaCyc_GHKV_2069_MONOMER or MetaCyc_GHKV_2283_MONOMER | -
MNXR19366_i | CoA + O-palmitoyl-[myelin proteolipid] <=> MNXM19499_i + palmitoyl-CoA | intracellular | 2.3.1.100 | MetaCyc_GHKV_2223_MONOMER | -
MNXR62415_i | H2O + an N-acetyl-D-galactosalaminyl-[glycoprotein] <=> Polysaccharide + N-acetyl-beta-D-galactosamine | intracellular | 3.2.1.52 | MetaCyc_GHKV_3635_MONOMER or MetaCyc_GHKV_936_MONOMER or MetaCyc_GHKV_1821_MONOMER | -
4-hydroxy-3-methoxycinnamoyl-sugar hydrolase | 2 H(+) + Polysaccharide + ferulate <=> feruloyl-polysaccharide + H2O | intracellular | 3.1.1.73 | MetaCyc_GHKV_2904_MONOMER or MetaCyc_GHKV_197_MONOMER or MetaCyc_GHKV_1394_MONOMER or MetaCyc_GHKV_1870_MONOMER | -
MNXR24256_i | beta-L-rhamnopyranose <=> alpha-L-rhamnopyranose | intracellular | 5.1.3.-, 5.1.3.n3 | MetaCyc_GHKV_2026_MONOMER | -
MNXR61707_i | A + alpha-L-rhamnopyranose <=> an α L-rhamnoside + H2O | intracellular | 3.2.1.40 | MetaCyc_GHKV_3585_MONOMER or MetaCyc_GHKV_935_MONOMER or MetaCyc_GHKV_1713_MONOMER or MetaCyc_GHKV_2514_MONOMER | -
MNXR61712_i | an N-acetyl-β-D-hexosaminide + H2O <=> an N-acetyl-β-D-hexosamine + A | intracellular | 3.2.1.52 | MetaCyc_GHKV_3635_MONOMER or MetaCyc_GHKV_936_MONOMER or MetaCyc_GHKV_1821_MONOMER | -
MNXR61703_i | H2O + beta-D-mannoside <=> beta-D-mannose + A | intracellular | 3.2.1.25 | MetaCyc_GHKV_3664_MONOMER | -
MNXR61702_i | A + alpha-D-mannose <=> H2O + alpha-D-mannoside | intracellular | 3.2.1.24 | MetaCyc_GHKV_3439_MONOMER | -
MNXR24190_i | a 3' half-tRNA molecule with a hydroxyl on its 5' end <=> a ligated tRNA | intracellular | 6.5.1.- | MetaCyc_GHKV_1965_MONOMER | -
MNXR19817_i | ADP-D-ribosyl-(dinitrogen reductase) <=> a dinitrogen reductase + ADP-D-ribose | intracellular | 3.2.2.24 | MetaCyc_GHKV_1915_MONOMER | -
1,2-diacyl-sn-glycerol-3-diphosphate phosphohydrolase | H2O + 1,2-diacyl-sn-glycerol 3-diphosphate <=> H(+) + a 1,2-diacylglycerol-3-phosphate + phosphate | intracellular | 3.1.3.81 | MetaCyc_GHKV_985_MONOMER or MetaCyc_GHKV_1445_MONOMER or MetaCyc_GHKV_1824_MONOMER or MetaCyc_GHKV_1866_MONOMER | -
MNXR62209_i | H2O + methyl (-)-jasmonate <=> H(+) + methanol + jasmonate | intracellular | 3.1.1.1 | MetaCyc_GHKV_867_MONOMER or MetaCyc_GHKV_1773_MONOMER | -
MNXR24752_i | H(+) + methanol + salicylate <=> methyl salicylate + H2O | intracellular | 3.1.1.1 | MetaCyc_GHKV_867_MONOMER or MetaCyc_GHKV_1773_MONOMER | -
MNXR21002_i | H(+) + methanol + indole-3-acetate <=> methyl indole-3-acetate + H2O | intracellular | 3.1.1.1 | MetaCyc_GHKV_867_MONOMER or MetaCyc_GHKV_1773_MONOMER | -
MNXR22497_i | methanol + a homogalacturonan <=> methylesterified 1,4-α-D-galacturonosyl + H2O | intracellular | 3.1.1.11 | MetaCyc_GHKV_1107_MONOMER or MetaCyc_GHKV_2506_MONOMER | -
MNXR37225_i | H2O + a pectin <=> methanol + a pectate | intracellular | 3.1.1.11 | MetaCyc_GHKV_1107_MONOMER or MetaCyc_GHKV_2506_MONOMER | -
MNXR20019_i | a pectate <=> a pectate + a pectate oligosaccharide with 4-(4-deoxy-α-D-galact-4-enuronosyl)-D-galacturonate end | intracellular | 4.2.2.2 | MetaCyc_GHKV_3617_MONOMER or MetaCyc_GHKV_2398_MONOMER | -
MNXR32942_i | aldehydo-D-xylose <=> D-xylulose | intracellular | 5.3.1.5 | - | -
MNXR5372_i | H(+) + D-xylulose 5-phosphate(2-) + ADP <=> ATP + D-xylulose | intracellular | 2.7.1.17 | MetaCyc_GHKV_183_MONOMER | -
MNXR22022_i | H2O + benzyl-6-hydroxy-2-cyclohexene-on-oyl <=> H(+) + benzyl alcohol + 6-hydroxy-2-cyclohexen-one-carboxylate | intracellular | 3.1.1.1 | MetaCyc_GHKV_867_MONOMER or MetaCyc_GHKV_1773_MONOMER | -
MNXR22021_i | H2O + salicyl-6-hydroxy-2-cyclohexene-on-oyl <=> H(+) + salicyl alcohol + 6-hydroxy-2-cyclohexen-one-carboxylate | intracellular | 3.1.1.1 | MetaCyc_GHKV_867_MONOMER or MetaCyc_GHKV_1773_MONOMER | -
MNXR61746_i | H2O + tripeptide <=> an L-amino acid + dipeptide | intracellular | 3.4.11.4 | MetaCyc_GHKV_1518_MONOMER | -
MNXR61727_i | H2O + a (1→4)-β-D-xylan <=> xylotetraose | intracellular | 3.2.1.8 | MetaCyc_GHKV_26_MONOMER or MetaCyc_GHKV_315_MONOMER or MetaCyc_GHKV_320_MONOMER or MetaCyc_GHKV_758_MONOMER or MetaCyc_GHKV_1033_MONOMER or MetaCyc_GHKV_1106_MONOMER or MetaCyc_GHKV_1767_MONOMER | -
MNXR61705_i | H2O + xylotetraose <=> beta-D-xylose | intracellular | 3.2.1.37 | MetaCyc_GHKV_3489_MONOMER or MetaCyc_GHKV_194_MONOMER or MetaCyc_GHKV_698_MONOMER or MetaCyc_GHKV_1609_MONOMER or MetaCyc_GHKV_1610_MONOMER or MetaCyc_GHKV_1810_MONOMER or MetaCyc_GHKV_2282_MONOMER or MetaCyc_GHKV_2345_MONOMER | -
MNXR19744_i | H2O + β-D-xylopyranosyl-(1->4)-β-D-xylopyranosyl-(1->4)-β-D-xylopyranose-oligosaccharide <=> β-D-xylopyranosyl-(1->4)-β-D-xylopyranose-oligosaccharide + beta-D-xylose | intracellular | 3.2.1.156 | MetaCyc_GHKV_1538_MONOMER | -
MNXR49662_i | cellodextrin <=> cellulose + H2O | intracellular | 3.2.1.4 | MetaCyc_GHKV_185_MONOMER or MetaCyc_GHKV_209_MONOMER or MetaCyc_GHKV_703_MONOMER or MetaCyc_GHKV_709_MONOMER or MetaCyc_GHKV_712_MONOMER or MetaCyc_GHKV_749_MONOMER or MetaCyc_GHKV_1714_MONOMER or MetaCyc_GHKV_1726_MONOMER or MetaCyc_GHKV_2749_MONOMER or MetaCyc_GHKV_2829_MONOMER or MetaCyc_GHKV_1524_MONOMER or MetaCyc_GHKV_1525_MONOMER or MetaCyc_GHKV_1618_MONOMER or MetaCyc_GHKV_1737_MONOMER | -
MNXR62578_i | maltotetraose <=> cellulose + H2O | intracellular | 3.2.1.- | MetaCyc_GHKV_1525_MONOMER | -
MNXR20666_i | H2O + a protein-L-tyrosine phosphate <=> a [protein]-L-tyrosine + phosphate | intracellular | 3.1.3.48 | MetaCyc_GHKV_1709_MONOMER | -
MNXR61487_i | a DNA containing 6-O-methylguanine + peptidyl-cysteine <=> DNA (without 6-O-methylguanine) + a protein-S-methyl-L-cysteine | intracellular | 2.1.1.63 | MetaCyc_GHKV_685_MONOMER | -
MNXR2850_i | D-galacturonate <=> D-tagaturonate | intracellular | 5.3.1.12 | MetaCyc_GHKV_1616_MONOMER | -
MNXR63873_i | single-stranded DNA <=> a short RNA Segment | intracellular | 2.7.7.- | MetaCyc_GHKV_944_MONOMER | -
MNXR19809_i | a (1->5)-α-L-arabinan oligosaccharide <=> an L-arabinan + H2O | intracellular | 3.2.1.99 | - | -
MNXR61714_i | H2O + a (1->5)-α-L-arabinan oligosaccharide <=> beta-L-arabinofuranose | intracellular | 3.2.1.55 | MetaCyc_GHKV_17_MONOMER or MetaCyc_GHKV_36_MONOMER or MetaCyc_GHKV_318_MONOMER or MetaCyc_GHKV_345_MONOMER | -
MNXR62606_i | H2O + Asn-tRNA(Asn) <=> 2 H(+) + L-asparagine zwitterion + tRNA(Asn) | intracellular | 3.1.1.29 | MetaCyc_GHKV_309_MONOMER | -
MNXR37688_i | ADP + phosphate + 4-(2'-carboxyphenyl)-4-oxobutyryl-CoA <=> CoA + 2-succinatobenzoate + ATP | intracellular | 6.2.1.26 | MetaCyc_GHKV_1526_MONOMER | -
MNXR19472_i | beta-D-Galp-(1->3)-D-GlcpNAc + phosphate <=> N-acetyl-beta-D-glucosamine + alpha-D-galactose 1-phosphate(2-) | intracellular | 2.4.1.211 | MetaCyc_GHKV_249_MONOMER | -
MNXR63890_i | N-acetyl-beta-D-glucosamine + 1,6-anhydro-N-acetyl-beta-muramate <=> N-acetyl-β-D-glucosamine(anhydrous)-N-acetylmuramate + H2O | intracellular | 3.2.1.52 | MetaCyc_GHKV_3635_MONOMER or MetaCyc_GHKV_936_MONOMER or MetaCyc_GHKV_1821_MONOMER | -
MNXR24228_i | GlcNAc-1,6-anhMurNAc-L-Ala-γ-D-Glu-DAP-D-Ala + H2O <=> N-acetyl-β-D-glucosamine(anhydrous)-N-acetylmuramate + L-alanyl-gamma-D-glutamyl-meso-diaminopimelate-D-alanine | intracellular | 3.5.1.28 | MetaCyc_GHKV_1481_MONOMER or MetaCyc_GHKV_2504_MONOMER | -
MNXR20567_i | H(+) + N-acetyl-D-glucosamine 6-phosphate + ADP <=> N-acetyl-beta-D-glucosamine + ATP | intracellular | 2.7.1.59 | MetaCyc_GHKV_111_MONOMER | -
MNXR20037_i | a cis-Δ3-decenoyl-[acp] <=> a trans-Δ2-decenoyl-[acp] | intracellular | 5.3.3.14 | - | -
MNXR61924_i | D-lyxose <=> D-ribulose | intracellular | 5.3.1.3 | MetaCyc_GHKV_195_MONOMER | -
MNXR4586_i | H(+) + D-ribulose 5-phosphate(2-) + ADP <=> ATP + D-ribulose | intracellular | 2.7.1.16, 2.7.1.47 | - | -
MNXR61689_i | H2O + chitin <=> chitodextrin | intracellular | 3.2.1.14 | MetaCyc_GHKV_287_MONOMER | -
MNXR62644_i | H2O + chitodextrin <=> beta-D-GlcpNAc-(1->4)-beta-D-GlcpNAc-(1->4)-beta-D-GlcpNAc | intracellular | 3.2.1.14 | MetaCyc_GHKV_287_MONOMER | -
ATP:protein phosphotransferase | ATP + protein polypeptide chain <=> a phosphoprotein + ADP | intracellular | 2.7.1.13, 2.7.11.1, 2.7.11.10, 2.7.11.11, 2.7.11.12, 2.7.11.13, 2.7.11.17, 2.7.11.21, 2.7.11.22, 2.7.11.24, 2.7.11.25, 2.7.11.30, 2.7.11.8, 2.7.11.9, 2.7.12.1, 2.7.12.2 | MetaCyc_GHKV_110_MONOMER | -
MNXR63914_i | alpha-lactose <=> beta-(1->6)-galactobiose | intracellular | 3.2.1.- | MetaCyc_GHKV_3636_MONOMER | -
MNXR19906_i | cleaved repressor LexA <=> repressor LexA | intracellular | 3.4.21.88 | MetaCyc_GHKV_1460_MONOMER | -
2-O-(6-phospho-alpha-D-mannosyl)-D-glycerate 6-phosphomannohydrolase | H2O + 2-O-(6-phospho-alpha-D-mannosyl)-D-glycerate <=> D-glycerate + D-mannopyranose 6-phosphate(2-) | intracellular | 3.2.1.170 | MetaCyc_GHKV_3439_MONOMER | -
MNXR61709_i | an oligosaccharide + a fucose + a fucose sulfate <=> a fucoidan + H2O | intracellular | 3.2.1.44 | MetaCyc_GHKV_3437_MONOMER | -
MNXR61684_i | alpha-L-fucopyranose + fragments of immunoglobuline G glycopeptide <=> an immunoglobulin G glycopeptide + H2O | intracellular | 3.2.1.127 | MetaCyc_GHKV_3437_MONOMER | -
MNXR49579_i | H2O + xyloglucan <=> a xyloglucan cellotetraose | intracellular | 3.2.1.- | - | -
MNXR62122_i | H(+) + L-xylulose 5-phosphate(2-) + ADP <=> L(or D)-ribulose + ATP | intracellular | 2.7.1.16 | MetaCyc_GHKV_2848_MONOMER | -
MNXR5448_i | H(+) + ADP + L-ribulose 5-phosphate(2-) <=> ATP + L-ribulose | intracellular | 2.7.1.16 | - | -
MNXR2316_i | (6R)-5,10-methenyltetrahydrofolate + ADP + phosphate <=> (6S)-5-formyltetrahydrofolate(2-) + ATP | intracellular | 6.3.3.2 | MetaCyc_GHKV_1341_MONOMER | -
RXN-14026 | CMP + H2O <=> cytidine + phosphate | intracellular | - | MetaCyc_GHKV_2842_MONOMER | -
MNXR61838_i | ATP + double-stranded DNA <=> a negatively supercoiled DNA + ADP + phosphate | intracellular | 5.99.1.3 | MetaCyc_GHKV_5_MONOMER or MetaCyc_GHKV_6_MONOMER | -
MNXR20040_i | a negatively supercoiled DNA <=> a relaxed DNA | intracellular | 5.99.1.2 | MetaCyc_GHKV_1485_MONOMER or MetaCyc_GHKV_1486_MONOMER or MetaCyc_GHKV_3293_MONOMER or MetaCyc_GHKV_1379_MONOMER or MetaCyc_GHKV_1689_MONOMER | -
MNXR49336_i | peptidylproline (ω = 180) <=> peptidylproline (ω = 0) | intracellular | 5.2.1.8 | MetaCyc_GHKV_760_MONOMER or MetaCyc_GHKV_1056_MONOMER or MetaCyc_GHKV_2278_MONOMER or MetaCyc_GHKV_2435_MONOMER or MetaCyc_GHKV_2817_MONOMER | -
MNXR63859_i | double-stranded DNA <=> a 5'-phosphooligonucleotide | intracellular | 3.1.11.5 | MetaCyc_GHKV_2626_MONOMER | -
MNXR21330_i | H2O + 4-coumaroyl-CoA <=> 3-(4-hydroxyphenyl)-3-hydroxy-propionyl-CoA | intracellular | 4.2.1.17 | MetaCyc_GHKV_2521_MONOMER | -
MNXR20333_i | H2O + a trans-2-enoyl-CoA <=> a (3S)-3-hydroxyacyl-CoA | intracellular | 4.2.1.17, 4.2.1.74 | MetaCyc_GHKV_2521_MONOMER | -
MNXR22956_i | a cis-2-enoyl-CoA + H2O <=> a (3R)-3-hydroxyacyl-CoA | intracellular | 4.2.1.17 | MetaCyc_GHKV_2521_MONOMER | -
MNXR24096_i | H(+) + 3-isopropenyl-6-oxoheptanoate <=> 7-hydroxy-4-isopropenyl-7-methyloxepan-2-one | intracellular | 1.14.13.105 | - | -
MNXR20792_i | (S)-4,5-dihydroxypentane-2,3-dione <=> (2S,4S)-2-methyl-2,4-dihydroxydihydrofuran-3-one | intracellular | - | - | -
MNXR20794_i | H2O + (2S,4S)-2-methyl-2,4-dihydroxydihydrofuran-3-one <=> (2S,4S)-2-methyl-2,3,3,4-tetrahydroxytetrahydrofuran | intracellular | - | - | -
MNXR63184_i | 2-acylglycerol <=> a monoacylglycerol | intracellular | - | - | -
MNXR63002_i | 2-Hydroxy-2,4-pentadienoate <=> (3Z)-2-oxopent-3-enoate | intracellular | - | - | -
MNXR62102_i | ATP + cob(I)yrinate a,c-diamide <=> adenosylcob(III)yrinate a,c-diamide + triphosphate(4-) | intracellular | 2.5.1.17 | MetaCyc_GHKV_2427_MONOMER | -
MNXR61716_i | beta-D-Glucan <=> a β-D-glucan with a C3-substituted glucose | intracellular | 3.2.1.6 | MetaCyc_GHKV_1547_MONOMER or MetaCyc_GHKV_2352_MONOMER | -
MNXR23438_i | H2O + 7H-purine <=> 2 H(+) + 8-hydroxypurine | intracellular | - | - | -
MNXR56429_i | H(+) + serine zwitterion + phosphate <=> H(+) + O-phosphonatooxyserine(2-) + H2O | intracellular | 3.1.3.3 | MetaCyc_GHKV_1164_MONOMER | -
MNXR20475_i | H(+) + a kanamycin-3-phosphate + ADP <=> kanamycins + ATP | intracellular | 2.7.1.95 | MetaCyc_GHKV_2257_MONOMER or MetaCyc_GHKV_2264_MONOMER or MetaCyc_GHKV_2376_MONOMER or MetaCyc_GHKV_2807_MONOMER | -
BIOMASS_REACTION | glycine + L-tyrosine zwitterion + L-aspartate(1-) + L-lysinium(1+) + L-threonine zwitterion + L-isoleucine zwitterion + L-leucine zwitterion + L-valine zwitterion + L-argininium(1+) + L-asparagine zwitterion + glutamate(1-) + L-glutamine zwitterion + L-proline + L-histidine zwitterion + L-alanine zwitterion + L-serine + L-cysteine zwitterion + L-methionine zwitterion + L-phenylalanine + L-tryptophan zwitterion + AMP + GMP(3-) + CMP + UMP(2-) + dAMP + dGMP(2-) + dCMP(2-) + dTMP + glycogen + ATP => ADP + phosphate + biomass | biomass | - | - | -
MNXR62119_i | CDP + an oxidized NrdH glutaredoxin-like protein <=> H2O + dCDP + a reduced NrdH glutaredoxin-like protein | intracellular | 1.17.4.- | - | -
MNXR63986_i | UDP + a reduced NrdH glutaredoxin-like protein <=> H2O + dUDP + an oxidized NrdH glutaredoxin-like protein | intracellular | 1.17.4.- | - | -
MNXR63987_i | H2O + dADP + an oxidized NrdH glutaredoxin-like protein <=> ADP + a reduced NrdH glutaredoxin-like protein | intracellular | 1.17.4.- | - | -
MNXR63988_i | H2O + dGDP + an oxidized NrdH glutaredoxin-like protein <=> GDP(2-) + a reduced NrdH glutaredoxin-like protein | intracellular | 1.17.4.- | - | -
MNXR20341_i | H2O + long chain polyphosphate <=> long chain polyphosphate + phosphate | intracellular | 3.6.1.11 | MetaCyc_GHKV_1034_MONOMER or MetaCyc_GHKV_1756_MONOMER | -
MNXR20651_i | ATP + long chain polyphosphate <=> long chain polyphosphate + ADP | intracellular | 2.7.4.1 | MetaCyc_GHKV_1755_MONOMER | -
MNXR63848_i | H2O + beta-D-fructofuranoside <=> beta-D-fructofuranose + beta-D-fructofuranoside | intracellular | 3.2.1.26 | MetaCyc_GHKV_1730_MONOMER | -
MNXR22498_i | H2O + a homogalacturonan <=> a homogalacturonan | intracellular | 3.2.1.15 | MetaCyc_GHKV_2887_MONOMER or MetaCyc_GHKV_2539_MONOMER | -
MNXR19827_i | polypeptide <=> 2 polypeptide | intracellular | 3.4.11.-, 3.4.11.2, 3.4.21.- | MetaCyc_GHKV_205_MONOMER or MetaCyc_GHKV_2868_MONOMER | -